One subsystem of AGORA2 Escherichia coli KTE111, a genome-scale metabolic model of Escherichia coli KTE111, version 2.01: 8 reactions and 19 genes.

1. N-acetylglutamate synthase, EC 2.3.1.1
   Acetyl-CoA + L-glutamate => N-acetyl-L-glutamate(2-) + CoA + H+  (cytosol)
   Genes: 1182706.3.3560_1.peg
   MetaNetX MNXR30582

2. Acetylornithine deacetylase, reversible, EC 3.5.1.14, 3.5.1.16
   N(2)-acetyl-L-ornithine + H2O <=> Acetate + Ornithine  (cytosol)
   Genes: 1182706.3.2034.peg or 1182706.3.2463_10.peg or 1182706.3.3397.peg or 1182706.3.4134.peg
   MetaNetX MNXR30607

3. Glycine Amidinotransferase, Cytosolic, EC 2.1.4.1
   L-arginine + Glycine <=> guanidinoacetic acid + Ornithine  (cytosol)
   Genes: A1WY_RS00930 or WP_000130189.1 or A1WY_RS08410 or A1WY_RS20015 or A1WY_RS16275
   MetaNetX MNXR100312

4. ornithine carbamoyltransferase, EC 2.1.3.3
   Carbamoyl phosphate + Ornithine <=> L-citrulline + H+ + phosphate  (cytosol)
   Genes: 1182706.3.516_21.peg
   MetaNetX MNXR51003

5. Ornithine Decarboxylase, EC 4.1.1.17
   H+ + Ornithine => CO2 + Putrescine  (cytosol)
   Genes: (WP_000040192.1 or A1WY_RS16905 or WP_001326492.1 or A1WY_RS05915) or (WP_001120711.1 or A1WY_RS06565)
   Rhea 22967; KEGG R00670; MetaNetX MNXR102209

6. Spermidine Synthase, EC 2.5.1.16
   S-Adenosylmethioninamine + Putrescine => 5-Methylthioadenosine + H+ + Spermidine  (cytosol)
   Genes: A1WY_RS19485
   KEGG R01920; MetaNetX MNXR95860

7. N-acetyl-g-glutamyl-phosphate reductase, EC 1.2.1.38
   2-acetamido-5-oxopentanoate + NADP+ + phosphate <=> N-acetyl-L-gamma-glutamyl phosphate(3-) + H+ + NADPH  (cytosol)
   Genes: 1182706.3.4793.peg
   MetaNetX MNXR571

8. L-Glutamate 5-Semialdehyde Dehydratase (Spontaneous)
   L-Glutamate 5-semialdehyde => 1-Pyrroline-5-carboxylate + H2O + H+  (cytosol)
   Rhea 28237; KEGG R03314; MetaNetX MNXR99897

Subsystem: Urea cycle